acAMD-2 (celawson87/reverseEcology): Lysine biosynthesis
Organism: an organism or community that the file does not name
5 reactions and 5 genes.
The model file names no subsystems; reactions are grouped by the subsystem or pathway that their identifiers have in BiGG, VMH, KEGG or MetaCyc, so a group may be only a fragment of its pathway.

reaction | equation | compartment | EC | gene rule | PMID
N-Succinyl-LL-2,6-diaminoheptanedioate amidohydrolase | H2O + N-Succinyl-L-2,6-diaminopimelate ⇌ Succinate + LL-2,6-Diaminopimelate | cytosol | 3.5.1.18 | acAMD-2_CDS_66 | -
UDP-N-acetylmuramoyl-L-alanyl-D-glutamate:meso-2,6- | ATP + meso-2,6-Diaminopimelate + UDP-N-acetylmuramoyl-L-alanyl-D-glutamate → ADP + Phosphate + H+ + UDP-N-acetylmuramoyl-L-alanyl-D-gamma-glutamyl-meso-2-6-diaminopimelate | cytosol | 6.3.2.13 | acAMD-2_CDS_144 | -
UDP-N-acetylmuramoyl-L-alanyl-D-glutamyl-meso-2,6- | ATP + Ala-Ala + UDP-N-acetylmuramoyl-L-alanyl-D-gamma-glutamyl-meso-2-6-diaminopimelate → ADP + Phosphate + H+ + UDP-N-acetylmuramoyl-L-alanyl-D-glutamyl-6-carboxy-L-lysyl-D-alanyl- D-alanine | cytosol | 6.3.2.10, 6.3.2.15 | acAMD-2_CDS_143 | -
N-Succinyl-L-2,6-diaminoheptanedioate:2-ocoglytarate | 2-Oxoglutarate + N-Succinyl-L-2,6-diaminopimelate ⇌ L-Glutamate + N-Succinyl-L-2-amino-6-oxopimelate | cytosol | 2.6.1.17 | acAMD-2_CDS_60 | -
Succinyl-CoA:2,3,4,5-tetrahydropyridine-2,6-dicarboxylate | CoA + N-Succinyl-L-2-amino-6-oxopimelate → H2O + Succinyl-CoA + tetrahydrodipicolinate | cytosol | 2.3.1.117 | acAMD-2_CDS_65 | -

Genes: acAMD-2_CDS_143, acAMD-2_CDS_66, acAMD-2_CDS_144, acAMD-2_CDS_65, acAMD-2_CDS_60